One subsystem of KB18 (AGStecher/OMM12-Resource), a genome-scale metabolic model of Acutalibacter muris: 3 reactions and 1 gene.

1. 2-Methyl-3-oxopropanoate:NAD+ oxidoreductase (CoA-propanoylating), EC 1.2.1.27
   NAD + CoA + 3-Oxo-2-methylpropanoate → CO2 + NADH + Propionyl-CoA  (cytosol)
   Genes: QQR29903_1
   KEGG R00922; MetaNetX MNXR101662

2. 3-Oxopropanoate:NAD+ oxidoreductase (decarboxylating, CoA-acetylating), EC 1.2.1.27
   H2O + NAD + CoA + 3-Oxo-2-methylpropanoate → H+ + NADH + H2CO3 + Propionyl-CoA  (cytosol)
   Genes: QQR29903_1

3. (S)-Methylmalonate semialdehyde:NAD+ oxidoreductase (CoA-propanoylating), EC 1.2.1.27
   NAD + CoA + (2S)-2-methyl-3-oxopropanoate → CO2 + NADH + Propionyl-CoA  (cytosol)
   Genes: QQR29903_1

Subsystem: 2,4-dinitrotoluene degradation